One subsystem of SRR9274983.asm1 (Gibbons-Lab/2021_microbiome_course_data), a genome-scale metabolic model of an organism or community that the file does not name: 19 reactions.
The model file names no subsystems; reactions are grouped by the subsystem or pathway that their identifiers have in BiGG, VMH, KEGG or MetaCyc, so a group may be only a fragment of its pathway.

1. 2 5 diketo D gluconate transport via diffusion  extracellular to periplasm
   2,5-diketo-D-gluconate [extracellular space] <=> 2,5-diketo-D-gluconate [periplasm]

2. Ketogluconate transport via diffusion  extracellular to periplasm
   2-Dehydro-D-gluconate [extracellular space] <=> 2-Dehydro-D-gluconate [periplasm]

3. 3OXOADPt LPAREN ex RPAREN
   3-Oxoadipate [extracellular space] <=> 3-Oxoadipate [periplasm]

4. 4-Hydroxybenzoate transport (extracellular)
   4-Hydroxybenzoate [extracellular space] <=> 4-Hydroxybenzoate [periplasm]

5. Beta Alaninamide transport via diffusion  extracellular to periplasm
   Beta Alaninamide [extracellular space] <=> Beta Alaninamide [periplasm]

6. Benzyl alcohol transport via diffusion (extraorganism to periplasm)
   Benzyl alcohol [periplasm] <=> Benzyl alcohol [extracellular space]

7. Co transport via diffusion (extracellular to periplasm)
   Carbon monoxide [extracellular space] <=> Carbon monoxide [periplasm]
   Genes: none (spontaneous)

8. Creatine transport via diffusion  extracellular to periplasm
   Creatine cytosol [extracellular space] <=> Creatine cytosol [periplasm]

9. Creatinine transport via diffusion  extracellular to periplasm
   Creatinine [extracellular space] <=> Creatinine [periplasm]

10. Ferric-dicitrate transport via ton system (extracellular)
   Fe(III)dicitrate [extracellular space] + H+ [periplasm] => Fe(III)dicitrate [periplasm] + H+ [cytosol]

11. Fe-enterobactin transport via ton system (extracellular)
   Fe-enterobactin [extracellular space] + H+ [periplasm] => Fe-enterobactin [periplasm] + H+ [cytosol]

12. Glutarate transport via diffusion  extracellular to periplasm
   Glutarate [extracellular space] <=> Glutarate [periplasm]

13. Bicarbonate transport via diffusion (extracellular to periplasm)
   Bicarbonate [extracellular space] <=> Bicarbonate [periplasm]

14. Indole 3 acetate transport  exterior
   Indole 3 acetate [periplasm] <=> Indole 3 acetate [extracellular space]

15. Maltohexaose transport via diffusion (extracellular to periplasm) irreversible
   Maltohexaose [extracellular space] => Maltohexaose [periplasm]

16. MaltoseMaltotriose transport via diffusion (extracellular to periplasm) irreversible
   Maltose [extracellular space] => Maltose [periplasm]

17. R 3 Hydroxy acid transport diffusion C142  extracellularperiplasm
   3 hydroxy 5Z 8Z tetradecedienic acid [periplasm] <=> 3 hydroxy 5Z 8Z tetradecedienic acid [extracellular space]

18. Salmochelin S4 Fe III transport via ton system extracellular
   H+ [periplasm] + Salmochelin-S4-Fe-III [extracellular space] => H+ [cytosol] + Salmochelin-S4-Fe-III [periplasm]

19. Trinitrotoluene transport via diffusion  extracellular to periplasm  irreversible
   2 4 6 Trinitrotoluene [extracellular space] => 2 4 6 Trinitrotoluene [periplasm]

Subsystem: Transport, Outer Membrane